Gut microbiome atlas model msp_0821: Porphyrin and chlorophyll metabolism
Organism: [Firmicutes] bacterium CAG:313 (metagenomic species pangenome msp_0821)
15 reactions.
The model file names no subsystems; reactions are grouped by the subsystem or pathway that their identifiers have in BiGG, VMH, KEGG or MetaCyc, so a group may be only a fragment of its pathway.

- 2 5-Aminolevulinate => 2 H2O + H+ + Porphobilinogen in the cytosol. 5-Aminolevulinate hydro-lyase(adding 5-aminolevulinate and (EC 4.2.1.24), no gene assigned.
- H2O + 4 Porphobilinogen => 4 NH3 + Hydroxymethylbilane in the cytosol. Porphobilinogen ammonia-lyase (polymerizing) (EC 2.5.1.61, 4.3.1.8), no gene assigned.
- Hydroxymethylbilane <=> H2O + UroporphyrinogenIII in the cytosol. Hydroxymethylbilane hydro-lyase(cyclizing) (EC 4.2.1.75), no gene assigned.
- O2 + 2 H+ + CoproporphyrinogenIII => 2 H2O + 2 CO2 + ProtoporphyrinogenIX in the cytosol. Coproporphyrinogen:oxygen oxidoreductase(decarboxylating) (EC 1.3.3.3), no gene assigned.
- 2 S-Adenosyl-L-methionine + CoproporphyrinogenIII <=> 2 CO2 + 2 L-Methionine + ProtoporphyrinogenIX + 2 5'-Deoxyadenosine in the cytosol. coproporphyrinogen-III:S-adenosyl-L-methionine (EC 1.3.99.22), no gene assigned.
- S-Adenosyl-L-methionine + H+ + Precorrin 2 <=> S-Adenosyl-homocysteine + Precorrin 3A in the cytosol. S-Adenosyl-L-methionine:precorrin-4 C20-methyltransferase (EC 2.1.1.130), no gene assigned.
- 2 S-Adenosyl-L-methionine + Precorrin 6B <=> CO2 + 2 S-Adenosyl-homocysteine + 2 H+ + Precorrin 8 in the cytosol. S-Adenosyl-L-methionine:1-precorrin-6Y C5,15-methyltransferase (EC 2.1.1.132), no gene assigned.
- S-Adenosyl-L-methionine + Precorrin 4 <=> S-Adenosyl-homocysteine + H+ + Precorrin 5 in the cytosol. S-adenosyl-L-methionine:precorrin-4 C11 methyltransferase (EC 2.1.1.133), no gene assigned.
- S-Adenosyl-L-methionine + Cobalt-precorrin 4 <=> S-Adenosyl-homocysteine + Cobalt-precorrin 5 in the cytosol. cobalt-precorrin-4 methyltransferase (EC 2.1.1.133), no gene assigned.
- S-Adenosyl-L-methionine + Cobalt-precorrin 2 <=> S-Adenosyl-homocysteine + Cobalt-factor III in the cytosol. S-adenosyl-L-methionine:cobalt-factor-II C20-methyltransferase (EC 2.1.1.151), no gene assigned.
- NADP + Precorrin 6B <=> NADPH + H+ + Precorrin 6A in the cytosol. precorrin-6Y:NADP+ oxidoreductase (EC 1.3.1.54), no gene assigned.
- alpha-Ribazole + Adenosylcobinamide-GDP <=> GMP + Calomide in the cytosol. Adenosylcobalamin 5'-phosphate synthase (EC 2.7.8.26), no gene assigned.
- Cobalt-precorrin 2 => 2 H+ + Co2+ + Sirohydrochlorin in the cytosol. sirohydrochlorin cobalt-lyase (EC 4.99.1.3), no gene assigned.
- NADPH + H+ + Cobalt-precorrin 6 <=> NADP + Cobalt-precorrin 6B in the cytosol. precorrin-6A reductase (EC 1.3.1.54), no gene assigned.
- ATP + L-Glutamate + H+ + tRNA-Glu => PPi + AMP + L-Glutamyl-tRNA-Glu in the cytosol. L-Glutamate:tRNA(Glu) ligase (AMP-forming) (EC 6.1.1.17, 6.1.1.24), no gene assigned.